# D-Amino acid metabolism - Lysobacter sp. CW239
KEGG pathway lyw00470
Organism: Lysobacter sp. CW239 (Prokaryotes > Bacteria > other Gammaproteobacteria > Lysobacter)
Projected from a reference pathway through KEGG orthologs, so not all of it need apply to this organism.
Only part of this genome's gene assignments is listed here.
Class: Metabolism > Metabolism of other amino acids

Reactions
L-Alanine <=> D-Alanine (R00401, EC 5.1.1.1). Catalysed by alanine racemase: alr (H2514_00640).
N-Acetyl-D-glutamate <=> N-Acetyl-L-glutamate (R13097, EC 5.1.1.25). Catalysed by L-Ala-D/L-Glu epimerase / N-acetyl-D-glutamate racemase: H2514_07300.
LL-2,6-Diaminoheptanedioate <=> meso-2,6-Diaminoheptanedioate (R02735, EC 5.1.1.7). Catalysed by diaminopimelate epimerase: dapF (H2514_00880).
meso-2,6-Diaminoheptanedioate => L-Lysine. meso-2,6-Diaminoheptanedioate <=> L-Lysine + CO2 (R00451, EC 4.1.1.20). Catalysed by diaminopimelate decarboxylase: lysA (H2514_07280).
